One subsystem of SRR9220463.asm1 (Gibbons-Lab/2021_microbiome_course_data), a genome-scale metabolic model of an organism or community that the file does not name: 16 reactions and 16 genes.
The model file names no subsystems; reactions are grouped by the subsystem or pathway that their identifiers have in BiGG, VMH, KEGG or MetaCyc, so a group may be only a fragment of its pathway.

- Acetyl-CoA + H2O + 2,3,4,5-Tetrahydrodipicolinate <-> N Acetyl L 2 amino 6 oxopimelate + CoA in the cytosol. Tetrahydrodipicolinate acetyltransferase (EC 2.3.1.-, 2.3.1.89), encoded by k141_32_54.
- N Acetyl L 2 amino 6 oxopimelate + L-Glutamate -> N6 Acetyl LL 2 6 diaminopimelate + 2-Oxoglutarate in the cytosol. Acetyl L L diaminopimelate aminotransferase, encoded by k141_211_132.
- N6 Acetyl LL 2 6 diaminopimelate + H2O <-> LL-2,6-Diaminoheptanedioate + Acetate in the cytosol. N6 acetyl LL 2 6 diaminoheptanedioate amidohydrolase, encoded by k141_42_75.
- L-Glutamate + 3-(Imidazol-4-yl)-2-oxopropyl phosphate <-> 2-Oxoglutarate + L-Histidinol phosphate in the cytosol. Histidinol phosphate transaminase (EC 2.6.1.9), encoded by k141_212_9.
- 2-Oxoglutarate + L Ornithine -> L-Glutamate 5-semialdehyde + L-Glutamate in the cytosol. Ornithine transaminase (EC 2.6.1.13), encoded by k141_148_62.
- Reduced glutathione + H2O <-> Cys Gly + L-Glutamate in the extracellular space. Gamma glutamyltransferase (EC 3.4.19.13), encoded by k141_75_107.
- L-Glutamine + 5-[(5-phospho-1-deoxyribulos-1-ylamino)methylideneamino]-1-(5-phosphoribosyl)imidazole-4-carboxamide -> 5-Amino-1-(5-Phospho-D-ribosyl)imidazole-4-carboxamide + D-erythro-1-(Imidazol-4-yl)glycerol 3-phosphate + L-Glutamate + H+ in the cytosol. Imidazole glycerol 3 phosphate synthase (EC 2.4.2.-, 4.1.3.-), encoded by k141_212_5 or (k141_212_5 and k141_212_7).
- D-erythro-1-(Imidazol-4-yl)glycerol 3-phosphate -> H2O + 3-(Imidazol-4-yl)-2-oxopropyl phosphate in the cytosol. Imidazoleglycerol phosphate dehydratase (EC 4.2.1.19), encoded by k141_212_8.
- L Methionine S oxide + Reduced thioredoxin -> H2O + L-Methionine + Oxidized thioredoxin in the cytosol. L methionine S oxide reductase  trdrd (EC 1.8.4.13, 1.8.4.14), encoded by k141_154_50.
- Hydrogen peroxide + L-Methionine -> H2O + L methionine R oxide in the cytosol. L methionine R oxide  H2O2, encoded by k141_258_166.
- L methionine R oxide + Reduced thioredoxin -> H2O + L-Methionine + Oxidized thioredoxin in the cytosol. L methionine R oxide reductase  trdrd, encoded by k141_258_166.
- Carbamoyl phosphate + L Ornithine <-> L-Citrulline + H+ + Phosphate in the cytosol. Ornithine carbamoyltransferase (EC 2.1.3.3), encoded by k141_154_20 or k141_154_28.
- H2O + 1-(5-Phosphoribosyl)-AMP -> 1-(5-Phosphoribosyl)-5-[(5-phosphoribosylamino)methylideneamino]imidazole-4-carboxamide in the cytosol. Phosphoribosyl AMP cyclohydrolase (EC 3.5.4.19), encoded by k141_212_4.
- Methanethiol + O-Succinyl-L-homoserine -> H+ + L-Methionine + Succinate in the cytosol. O succinylhomoserine lyase  methanethiol (EC 4.2.99.9), encoded by k141_130_108.
- L-Cysteine + H2O -> Hydrogen sulfide + Ammonium + Pyruvate in the cytosol. Tryptophanase  L cysteine (EC 4.4.1.1, 4.4.1.28, 4.4.1.8), encoded by k141_130_108.
- 2-keto-4-methylthiobutyrate + L-Aspartate -> L-Methionine + Oxaloacetate in the cytosol. 2 keto 4 methylthiobutyrate transamination, encoded by k141_186_110.

Genes: k141_42_75, k141_32_54, k141_211_132, k141_75_107, k141_212_9, k141_212_5, k141_212_7, k141_212_8, k141_258_166, k141_154_50, k141_154_20, k141_154_28, k141_148_62, k141_212_4, k141_130_108, k141_186_110

Subsystem: Amino acids and related molecules